Th1_SpecificModel_matlab (HelikarLab/COMO): Transport, mitochondrial
Organism: Homo sapiens
251 reactions and 18 genes.

reaction | equation | compartment | EC | gene rule | PMID
Transport into the mitochondria (carnitine) | Ocosatetraenoylcarnitine [cytoplasm] => Ocosatetraenoylcarnitine [mitochondrion] | several | - | - | -
C161 transport into the mitochondria | Trans-Hexadec-2-Enoyl Carnitine [cytoplasm] => Trans-Hexadec-2-Enoyl Carnitine [mitochondrion] | several | - | - | -
C181 transport into the mitochondria | L-Oleoylcarnitine [cytoplasm] => L-Oleoylcarnitine [mitochondrion] | several | - | - | -
C226 transport into the mitochondria | Docosahexaenoylcarnitine [cytoplasm] => Docosahexaenoylcarnitine [mitochondrion] | several | - | - | -
Transport into the mitochondria (carnitine) | 7Z,10Z,13Z,16Z,19Z-Docosapentaenoylcarnitine [cytoplasm] => 7Z,10Z,13Z,16Z,19Z-Docosapentaenoylcarnitine [mitochondrion] | several | - | - | -
Transport into the mitochondria (carnitine) | 4Z,7Z,10Z,13Z,16Z-Docosapentaenoylcarnitine [cytoplasm] => 4Z,7Z,10Z,13Z,16Z-Docosapentaenoylcarnitine [mitochondrion] | several | - | - | -
Transport into the mitochondria (carnitine) | 8Z,11Z,14Z-Eicosatrienoylcarnitine [cytoplasm] => 8Z,11Z,14Z-Eicosatrienoylcarnitine [mitochondrion] | several | - | - | -
2,6 dimethylheptanoyl crn transport | 2,6 Dimethylheptanoyl Carnitine [cytoplasm] <=> 2,6 Dimethylheptanoyl Carnitine [mitochondrion] | several | - | - | -
HMR 8418 | L-Carnitine [mitochondrion] + 2,6 Dimethylheptanoyl Carnitine [cytoplasm] <=> L-Carnitine [cytoplasm] + 2,6 Dimethylheptanoyl Carnitine [mitochondrion] | several | - | - | -
Facilitated diffusion | Butanoyl Coenzyme A [mitochondrion] + L-Carnitine [cytoplasm] => Butanoyl Coenzyme A [cytoplasm] + L-Carnitine [mitochondrion] | several | - | - | -
HMR_0157 | Butanoyl Coenzyme A [cytoplasm] => Butanoyl Coenzyme A [mitochondrion] | several | - | - | -
Active transport | L-Carnitine [mitochondrion] + Propanoyl Coenzyme A [cytoplasm] => L-Carnitine [cytoplasm] + Propanoyl Coenzyme A [mitochondrion] | several | - | - | -
HMR 3520 | L-Carnitine [mitochondrion] + 4,8-Dimethylnonanoyl Carnitine [cytoplasm] <=> L-Carnitine [cytoplasm] + 4,8-Dimethylnonanoyl Carnitine [mitochondrion] | several | - | - | -
r1001 | L-Carnitine [cytoplasm] + Palmitoleoyl-Carnitine [mitochondrion] <=> L-Carnitine [mitochondrion] + Palmitoleoyl-Carnitine [cytoplasm] | several | - | - | -
Facilitated Diffusion | Malonyl-Carnitin [mitochondrion] + L-Carnitine [cytoplasm] <=> Malonyl-Carnitin [cytoplasm] + L-Carnitine [mitochondrion] | several | - | - | -
Transport of Hexadecenoate (N-C16:1) via Carnitine Antiport, Mitochondrial | L-Carnitine [mitochondrion] + Hexadecenoate (N-C16:1) [cytoplasm] <=> L-Carnitine [cytoplasm] + Hexadecenoate (N-C16:1) [mitochondrion] | several | - | - | -
Facilitated diffusion | C20:4 Carnitine [peroxisome] + L-Carnitine [cytoplasm] => C20:4 Carnitine [cytoplasm] + L-Carnitine [peroxisome] | several | - | - | -
Arachidonic acid transport into the mitochondria | C20:4 Carnitine [cytoplasm] => C20:4 Carnitine [mitochondrion] | several | - | - | -
C161 transport into the mitochondria | Palmitoleoyl-Carnitine [cytoplasm] => Palmitoleoyl-Carnitine [mitochondrion] | several | - | - | -
4,8 dimethylnonanoyl crn transport | 4,8-Dimethylnonanoyl Carnitine [cytoplasm] <=> 4,8-Dimethylnonanoyl Carnitine [mitochondrion] | several | - | - | -
r1291 | Propanoyl Coenzyme A [cytoplasm] <=> Propanoyl Coenzyme A [mitochondrion] | several | - | - | -
Transport into the mitochondria (carnitine) | 8Z,11Z,14Z,17Z-Eicosatetraenoylcarnitine [cytoplasm] => 8Z,11Z,14Z,17Z-Eicosatetraenoylcarnitine [mitochondrion] | several | - | - | -
Transport into the mitochondria (carnitine) | Elaidic carnitine [cytoplasm] => Elaidic carnitine [mitochondrion] | several | - | - | -
Heptadecanoate transport into the mitochondria | Heptadecanoylcarnitine [cytoplasm] => Heptadecanoylcarnitine [mitochondrion] | several | - | - | -
Transport into the mitochondria (carnitine) | 6Z,9Z-Octadecadienoylcarnitine [cytoplasm] => 6Z,9Z-Octadecadienoylcarnitine [mitochondrion] | several | - | - | -
Transport into the mitochondria (carnitine) | Linoleyl Carnitine [cytoplasm] => Linoleyl Carnitine [mitochondrion] | several | - | - | -
Transport into the mitochondria (carnitine) | Alpha-Linolenyl Carnitine [cytoplasm] => Alpha-Linolenyl Carnitine [mitochondrion] | several | - | - | -
Transport into the mitochondria (carnitine) | Gamma-Linolenoylcarnitine [cytoplasm] => Gamma-Linolenoylcarnitine [mitochondrion] | several | - | - | -
Transport into the mitochondria from cytosol (carnitine) | O-Propanoylcarnitine [cytoplasm] => O-Propanoylcarnitine [mitochondrion] | several | - | - | -
Pentadecanoate transport into the mitochondria | Pentadecanoylcarnitine [cytoplasm] => Pentadecanoylcarnitine [mitochondrion] | several | - | - | -
Transport into the mitochondria (carnitine) | 6Z,9Z,12Z,15Z-Octadecatetraenoylcarnitine [cytoplasm] => 6Z,9Z,12Z,15Z-Octadecatetraenoylcarnitine [mitochondrion] | several | - | - | -
Transport into the mitochondria (carnitine) | 9Z,12Z,15Z,18Z,21Z-Tetracosapentaenoylcarnitine [cytoplasm] => 9Z,12Z,15Z,18Z,21Z-Tetracosapentaenoylcarnitine [mitochondrion] | several | - | - | -
Transport into the mitochondria (carnitine) | 6Z,9Z,12Z,15Z,18Z-Tetracosapentaenoylcarnitine [cytoplasm] => 6Z,9Z,12Z,15Z,18Z-Tetracosapentaenoylcarnitine [mitochondrion] | several | - | - | -
Transport into the mitochondria (carnitine) | 9Z,12Z,15Z,18Z-Tetracosatetraenoylcarnitine [cytoplasm] => 9Z,12Z,15Z,18Z-Tetracosatetraenoylcarnitine [mitochondrion] | several | - | - | -
Transport into the mitochondria (carnitine) | 5Z,8Z,11Z,14Z,17Z-Eicosapentaenoylcarnitine [cytoplasm] => 5Z,8Z,11Z,14Z,17Z-Eicosapentaenoylcarnitine [mitochondrion] | several | - | - | -
5-glutamyl-10FTHF transport, mitochondrial | 10-Formyltetrahydrofolate-[Glu](5) [mitochondrion] => 10-Formyltetrahydrofolate-[Glu](5) [cytoplasm] | several | - | - | -
6-glutamyl-10FTHF transport, mitochondrial | 10-Formyltetrahydrofolate-[Glu](6) [mitochondrion] => 10-Formyltetrahydrofolate-[Glu](6) [cytoplasm] | several | - | - | -
7-glutamyl-10FTHF transport, mitochondrial | 10-Formyltetrahydrofolate-[Glu](7) [mitochondrion] => 10-Formyltetrahydrofolate-[Glu](7) [cytoplasm] | several | - | - | -
10-Formyltetrahydrofolate mitochondrial transport via diffusion | 10-Formyltetrahydrofolate [cytoplasm] <=> 10-Formyltetrahydrofolate [mitochondrion] | several | - | - | -
11-deoxycortisol intracellular transport | 11-Deoxycortisol [cytoplasm] <=> 11-Deoxycortisol [mitochondrion] | several | - | - | -
11-deoxycorticosterone intracellular transport | 11-Deoxycorticosterone [cytoplasm] <=> 11-Deoxycorticosterone [mitochondrion] | several | - | - | -
1A25HVITD2tm | 1-Alpha,25-Dihydroxyvitamin D2 [mitochondrion] <=> 1-Alpha,25-Dihydroxyvitamin D2 [cytoplasm] | several | - | - | -
24,25-Dihydroxyvitamin D2 transport from mitochondria | 24R,25-Dihyoxyvitamin D2 [mitochondrion] => 24R,25-Dihyoxyvitamin D2 [cytoplasm] | several | - | - | -
24,25-Dihydroxyvitamin D3 transport from mitochondria | (24R)-24,25-Dihydroxycalciol [mitochondrion] => (24R)-24,25-Dihydroxycalciol [cytoplasm] | several | - | - | -
25-hydroxyvitamin D2 transport in mitochondria | 25-Hydroxyvitamin D2 [cytoplasm] => 25-Hydroxyvitamin D2 [mitochondrion] | several | - | - | -
25-hydroxyvitamin D3 transport in mitochondria | Calcidiol [cytoplasm] => Calcidiol [mitochondrion] | several | - | - | -
Transport of 2-Methyl-3-Hydroxy-Butyrate, Mitochondrial | 2-Methyl-3-Hydroxy-Butyrate [mitochondrion] => 2-Methyl-3-Hydroxy-Butyrate [cytoplasm] | several | - | - | -
Transport of 2-Methyl-3-Oxo-Valerate, Mitochondrial | 2-Methyl-3-Oxo-Valerate [mitochondrion] => 2-Methyl-3-Oxo-Valerate [cytoplasm] | several | - | - | -
Transport of 2-Methyl-3-Oxopropanoate, Mitochondrial | 2-Methyl-3-Oxopropanoate [cytoplasm] => 2-Methyl-3-Oxopropanoate [mitochondrion] | several | - | - | -
Transport of 3-(4-Hydroxyphenyl)Lactate, Mitochondrial | 3-(4-Hydroxyphenyl)Lactate [cytoplasm] + Proton [cytoplasm] <=> 3-(4-Hydroxyphenyl)Lactate [mitochondrion] + Proton [mitochondrion] | several | - | - | -
Transport of 3aib D into mitochondria | D-3-Amino-Isobutanoate [cytoplasm] <=> D-3-Amino-Isobutanoate [mitochondrion] | several | - | - | -
Transport of 3-Hydroxy-Isovalerate, Mitochondrial | 3-Hydroxyisovaleric Acid [mitochondrion] => 3-Hydroxyisovaleric Acid [cytoplasm] | several | - | - | -
Transport of 3-Hydroxy-Isobutyrate, Mitochondrial | 3-Hydroxy-2-Methylpropanoate [mitochondrion] => 3-Hydroxy-2-Methylpropanoate [cytoplasm] | several | - | - | -
Transport of 3-Hydroxypropionate, Mitochondrial | 3-Hydroxypropionate [cytoplasm] <=> 3-Hydroxypropionate [mitochondrion] | several | - | - | -
Transport of 3-Methyl-Glutaconate, Mitochondrial | 3-Methyl-Glutaconate [mitochondrion] => 3-Methyl-Glutaconate [cytoplasm] | several | - | - | -
3-methyl-2-oxobutanoate mitochondrial transport via proton symport | 3-Methyl-2-Oxobutanoate [cytoplasm] + Proton [cytoplasm] => 3-Methyl-2-Oxobutanoate [mitochondrion] + Proton [mitochondrion] | several | - | - | -
3-Methyl-2-oxopentanoate mitochondrial transport via proton symport | 3-Methyl-2-Oxopentanoate [cytoplasm] + Proton [cytoplasm] => 3-Methyl-2-Oxopentanoate [mitochondrion] + Proton [mitochondrion] | several | - | - | -
Transport of 3-Hydroxy-Glutarate, Mitochondrial | 3-Hydroxy-Glutarate [mitochondrion] => 3-Hydroxy-Glutarate [cytoplasm] | several | - | - | -
4 aminobutanoate mitochondrial transport via diffusion | 4-Aminobutanoate [cytoplasm] <=> 4-Aminobutanoate [mitochondrion] | several | - | - | -
4 Hydroxybenzoate mitochondrial transport | 4-Hydroxybenzoate [mitochondrion] <=> 4-Hydroxybenzoate [cytoplasm] | several | - | - | -
4-methyl-2-oxopentanoate mitochondrial transport  via proton symport | 4-Methyl-2-Oxopentanoate [cytoplasm] + Proton [cytoplasm] => 4-Methyl-2-Oxopentanoate [mitochondrion] + Proton [mitochondrion] | several | - | - | -
4-methylpentanal transport (mitochondria) | 4-Methylpentanal [cytoplasm] <=> 4-Methylpentanal [mitochondrion] | several | - | - | -
Transport of 4-Hydroxy-Butyrate, Mitochondrial | 4-Hydroxy-Butyrate [mitochondrion] => 4-Hydroxy-Butyrate [cytoplasm] | several | - | - | -
5-glutamyl-THF transport,m mitochondrial | Pentaglutamyl Folate (Thf) [mitochondrion] => Pentaglutamyl Folate (Thf) [cytoplasm] | several | - | - | -
6-glutamyl-DHF transport,m mitochondrial | Hexaglutamyl Folate (Dhf) [mitochondrion] => Hexaglutamyl Folate (Dhf) [cytoplasm] | several | - | - | -
6-glutamyl-THF transport,m mitochondrial | Hexaglutamyl Folate (Thf) [mitochondrion] => Hexaglutamyl Folate (Thf) [cytoplasm] | several | - | - | -
7-glutamyl-DHF transport,m mitochondrial | Heptaglutamyl Folate (Dhf) [mitochondrion] => Heptaglutamyl Folate (Dhf) [cytoplasm] | several | - | - | -
7-glutamyl-THF transport,m mitochondrial | Heptaglutamyl Folate (Thf) [mitochondrion] => Heptaglutamyl Folate (Thf) [cytoplasm] | several | - | - | -
Aminoacetone transport (mitochondrial) | Ammonioacetone [mitochondrion] => Ammonioacetone [cytoplasm] | several | - | - | -
Acetoacetate mitochondrial transport via H+ symport | Acetoacetate [cytoplasm] + Proton [cytoplasm] <=> Acetoacetate [mitochondrion] + Proton [mitochondrion] | several | - | SLC16A1 | -
Active transport | Acetoacetate [cytoplasm] + Pyruvate [mitochondrion] <=> Acetoacetate [mitochondrion] + Pyruvate [cytoplasm] | several | - | - | -
Pyruvate mitochondrial transport via proton symport | Proton [cytoplasm] + Pyruvate [cytoplasm] => Proton [mitochondrion] + Pyruvate [mitochondrion] | several | - | SLC16A1 | -
Acetaldehyde mitochondrial diffusion | Acetaldehyde [mitochondrion] <=> Acetaldehyde [cytoplasm] | several | - | - | -
Acetone mitochondrial transport via proton symport | Acetone [cytoplasm] + Proton [cytoplasm] <=> Acetone [mitochondrion] + Proton [mitochondrion] | several | - | SLC16A1 | -
Free Diffusion | Acetone [mitochondrion] => Acetone [extracellular] | several | - | - | -
Transport of N-Acetyl-L-Glutamate, Mitochondrial | N-Acetyl-L-Glutamate [cytoplasm] <=> N-Acetyl-L-Glutamate [mitochondrion] | several | - | - | -
Intra-Cellular Transport of Acetyl-Glycine | Acetyl-Glycine [mitochondrion] <=> Acetyl-Glycine [cytoplasm] | several | - | - | -
Transport of Acetyl Homoserine, Intracellular | Acetylhomoserine [mitochondrion] <=> Acetylhomoserine [cytoplasm] | several | - | - | -
Transport of Acetyl Isoleucine, Intracellular | Acetyl Isoleucine (Chemspider Id: 9964364) [mitochondrion] <=> Acetyl Isoleucine (Chemspider Id: 9964364) [cytoplasm] | several | - | - | -
Transport of Acetyl Leucine, Intracellular | N-Acetylleucine [mitochondrion] <=> N-Acetylleucine [cytoplasm] | several | - | - | -
Acetate mitochondrial transport via proton symport | Acetate [cytoplasm] + Proton [cytoplasm] <=> Acetate [mitochondrion] + Proton [mitochondrion] | several | - | - | -
Intra-Cellular Transport of Acetyl-Threonine | Acetyl-Threonine [mitochondrion] <=> Acetyl-Threonine [cytoplasm] | several | - | - | -
Transport of N-Acetyl-Tyrosine into Cytosol | N-Acetyl-Tyrosine [mitochondrion] => N-Acetyl-Tyrosine [cytoplasm] | several | - | - | -
Equilibrative nucleoside transporter, mitochondrial | Adenosine [cytoplasm] <=> Adenosine [mitochondrion] | several | - | SLC29A1 | -
AGRMtm | Agmatine [mitochondrion] <=> Agmatine [cytoplasm] | several | - | - | -
AHCYStd | S-Adenosyl-L-Homocysteine [mitochondrion] <=> S-Adenosyl-L-Homocysteine [cytoplasm] | several | - | - | -
Aldosterone intracellular transport | Aldosterone [cytoplasm] <=> Aldosterone [mitochondrion] | several | - | - | -
AMETtd | S-Adenosyl-L-Methionine [cytoplasm] <=> S-Adenosyl-L-Methionine [mitochondrion] | several | - | - | -
L-asparagine transport, mitochondrial | L-Asparagine [cytoplasm] => L-Asparagine [mitochondrion] | several | - | - | -
ADP/ATP transporter, mitochondrial | Adenosine Diphosphate [cytoplasm] + Adenosine Triphosphate [mitochondrion] => Adenosine Diphosphate [mitochondrion] + Adenosine Triphosphate [cytoplasm] | several | 3.6.3.14 | SLC25A4 or SLC25A6 or SLC25A5 | -
Beta-alanine transport, mitochondria | Beta-Alanine [cytoplasm] <=> Beta-Alanine [mitochondrion] | several | - | - | -
Intracellular Transport for Benzoyl-Glycine | N-Benzoylglycinate [mitochondrion] <=> N-Benzoylglycinate [cytoplasm] | several | - | - | -
(R)-3-Hydroxybutanoate mitochondrial transport via H+ symport | (R)-3-Hydroxybutyrate [cytoplasm] + Proton [cytoplasm] <=> (R)-3-Hydroxybutyrate [mitochondrion] + Proton [mitochondrion] | several | - | - | -
Biotin reversible transport via proton symport, mitochondria | Biotin [cytoplasm] + Proton [cytoplasm] <=> Biotin [mitochondrion] + Proton [mitochondrion] | several | - | SLC16A1 | -
Butyrate mitochondrial transport via proton symport, reversible | Butyrate [cytoplasm] + Proton [cytoplasm] <=> Butyrate [mitochondrion] + Proton [mitochondrion] | several | - | SLC16A1 | -
Intracellular Transport of Benzoate | Benzoate [cytoplasm] <=> Benzoate [mitochondrion] | several | - | - | -
Transport of N-Acetylmethionine, Intracellular | N-Acetylmethionine [cytoplasm] <=> N-Acetylmethionine [mitochondrion] | several | - | - | -
Transport of Prostaglandin A2, Intracellular | Prostaglandin-A2 [mitochondrion] <=> Prostaglandin-A2 [cytoplasm] | several | - | - | -
Intracellular transport | Cytidine-5'-Diphosphate-Diacylglycerol [cytoplasm] <=> Cytidine-5'-Diphosphate-Diacylglycerol [mitochondrion] | several | - | - | -
3-Methyl-Crotonyl-Glycine Transport, Mitochondrial | 3-Methylcrotonoylglycine [mitochondrion] => 3-Methylcrotonoylglycine [cytoplasm] | several | - | - | -
Transport of 3-Methoxy-Tyrosine into Mitochondrial | 3-O-Methyldopa [cytoplasm] => 3-O-Methyldopa [mitochondrion] | several | - | - | -
Isovalerylglycine Transport, Mitochondrial | Isovalerylglycine [mitochondrion] => Isovalerylglycine [cytoplasm] | several | - | - | -
2-Methylbutyrylglycine Transport, Mitochondrial | 2-Methylbutyrylglycine [mitochondrion] => 2-Methylbutyrylglycine [cytoplasm] | several | - | - | -
Choline transport via diffusion (cytosol to mitochondria) | Choline [cytoplasm] <=> Choline [mitochondrion] | several | - | - | -
Cholesterol intracellular transport | Cholesterol [endoplasmic_reticulum] <=> Cholesterol [mitochondrion] | several | - | - | 12770731
Cholesterol intracellular transport | Cholesterol [cytoplasm] <=> Cholesterol [mitochondrion] | several | - | - | 12770731
CO2 transport  diffusion   mitochondrial | Carbon Dioxide [cytoplasm] <=> Carbon Dioxide [mitochondrion] | several | - | - | -
COAtm | Coenzyme A [cytoplasm] <=> Coenzyme A [mitochondrion] | several | - | SLC25A16 | -
Cortisol intracellular transport | Cortisol [cytoplasm] <=> Cortisol [mitochondrion] | several | - | - | -
Corticosterone intracellular transport | Corticosterone [cytoplasm] <=> Corticosterone [mitochondrion] | several | - | - | -
Cyanide transport via diffusion (mitochondrial) | Hydrogen Cyanide [cytoplasm] <=> Hydrogen Cyanide [mitochondrion] | several | - | - | -
Cytidine facilated transport in mitochondria | Cytidine [cytoplasm] <=> Cytidine [mitochondrion] | several | - | SLC29A1 | -
D lactate transport  mitochondrial | Proton [cytoplasm] + (R)-Lactate [cytoplasm] <=> Proton [mitochondrion] + (R)-Lactate [mitochondrion] | several | - | SLC16A1 | -
DATPtm | Deoxyadenosine Triphosphate [cytoplasm] => Deoxyadenosine Triphosphate [mitochondrion] | several | - | - | -
DCMPtm | Deoxycytidylic Acid [mitochondrion] <=> Deoxycytidylic Acid [cytoplasm] | several | - | - | -
DCTPtm | Deoxycytidine-5'-Triphosphate [cytoplasm] => Deoxycytidine-5'-Triphosphate [mitochondrion] | several | - | - | -
Lipid, flip-flop intracellular transport | All Trans Decaprenyl Diphosphate [cytoplasm] <=> All Trans Decaprenyl Diphosphate [mitochondrion] | several | - | - | 12840657
Deoyguanosine transport in mitochondria | Deoxyguanosine [cytoplasm] <=> Deoxyguanosine [mitochondrion] | several | - | - | -
Deoxynucleotide carrier (dgtp), mitochondrial | Deoxyguanosine-5'-Triphosphate [cytoplasm] => Deoxyguanosine-5'-Triphosphate [mitochondrion] | several | - | - | -
DHAPtc | Dihydroxyacetone Phosphate [mitochondrion] => Dihydroxyacetone Phosphate [cytoplasm] | several | - | - | -
Dihydrofolate reversible mitochondrial transport | 7,8-Dihydrofolate [cytoplasm] <=> 7,8-Dihydrofolate [mitochondrion] | several | - | - | -
Dimethylglycine transport via diffusion (cytosol to mitochondria) | N,N-Dimethylglycine [cytoplasm] <=> N,N-Dimethylglycine [mitochondrion] | several | - | - | -
DTTPtm | Deoxythymidine-5'-Triphosphate [cytoplasm] => Deoxythymidine-5'-Triphosphate [mitochondrion] | several | - | - | -
Formaldehyde transport via diffusion (mitochondrial) | Formaldehyde [mitochondrion] <=> Formaldehyde [cytoplasm] | several | - | - | -
Iron (II) transport | Iron (Fe2+) [cytoplasm] + Proton [cytoplasm] => Iron (Fe2+) [mitochondrion] + Proton [mitochondrion] | several | - | - | -
FORt2m | Formate [mitochondrion] <=> Formate [cytoplasm] | several | - | - | -
FORTHFC | 5-Formiminotetrahydrofolate + 2 Proton <=> 5,10-Methenyltetrahydrofolate + Ammonium | cytoplasm | 3.2.1.18 | FTCD | -
Transport of Gd3, Mitochondrial | Gd3 [cytoplasm] => Gd3 [mitochondrion] | several | - | - | -
L-glutamine transport via electroneutral transporter | L-Glutamine [cytoplasm] => L-Glutamine [mitochondrion] | several | - | - | -
Glutamate semi-aldehyde transport, mitochondrial | L-Glutamate 5-Semialdehyde [mitochondrion] <=> L-Glutamate 5-Semialdehyde [cytoplasm] | several | - | - | -
Transport of Glutaconate, Mitochondrial | Glutaconate [mitochondrion] => Glutaconate [cytoplasm] | several | - | - | -
Glyoxylate transport, mitochondrial | Glyoxylate [cytoplasm] <=> Glyoxylate [mitochondrion] | several | - | - | -
Glycine betaine transport via diffusion (mitochondria to cytosol) | Glycine Betaine [mitochondrion] <=> Glycine Betaine [cytoplasm] | several | - | - | -
Glycerol 3 phosphate shuttle | Glycerol 3-Phosphate [cytoplasm] => Glycerol 3-Phosphate [mitochondrion] | several | - | - | -
Glycolate transport, mitochondria | Glycolate [mitochondrion] <=> Glycolate [cytoplasm] | several | - | - | -
Glycerol transport | Glycerol [cytoplasm] <=> Glycerol [mitochondrion] | several | - | - | -
Glycine passive transport to mitochondria | Glycine [cytoplasm] <=> Glycine [mitochondrion] | several | - | - | -
Hydrogen peroxide transport via diffusion, mitochondria | Hydrogen Peroxide [cytoplasm] => Hydrogen Peroxide [mitochondrion] | several | - | - | -
H2O transport  mitochondrial | Water [cytoplasm] <=> Water [mitochondrion] | several | - | AQP8 | -
Hydroxymethylglutaryl CoA reversible mitochondrial transport | Hydroxymethylglutaryl Coenzyme A [cytoplasm] <=> Hydroxymethylglutaryl Coenzyme A [mitochondrion] | several | - | - | -
HMR 0166 | Pentanoyl Coenzyme A [cytoplasm] <=> Pentanoyl Coenzyme A [mitochondrion] | several | - | - | -
HMR 0172 | Heptanoyl Coenzyme A [cytoplasm] <=> Heptanoyl Coenzyme A [mitochondrion] | several | - | - | -
HMR 0178 | Nonanoyl Coenzyme A [cytoplasm] <=> Nonanoyl Coenzyme A [mitochondrion] | several | - | - | -
HMR 0182 | Decanoyl Coenzyme A (N-C10:0 Coenzyme A) [cytoplasm] <=> Decanoyl Coenzyme A (N-C10:0 Coenzyme A) [mitochondrion] | several | - | - | -
HMR 0185 | Undecanoyl Coenzyme A [cytoplasm] <=> Undecanoyl Coenzyme A [mitochondrion] | several | - | - | -
HMR 0587 | Cardiolipin [cytoplasm] <=> Cardiolipin [mitochondrion] | several | - | - | -
HMR 0962 | 5(S)-Hydroperoxyeicosatetraenoic Acid [cytoplasm] <=> 5(S)-Hydroperoxyeicosatetraenoic Acid [mitochondrion] | several | - | - | -
HMR 1243 | 20-COOH-10,11-Dihydro-Leukotriene B4 [cytoplasm] <=> 20-COOH-10,11-Dihydro-Leukotriene B4 [mitochondrion] | several | - | - | -
HMR 1284 | 10,11-Dihydro-12-Epi-Leukotriene B4 [cytoplasm] <=> 10,11-Dihydro-12-Epi-Leukotriene B4 [mitochondrion] | several | - | - | -
HMR 1744 | 5Beta-Cholestan-3Alpha,7Alpha,12Alpha,24(S)-Tetrol [cytoplasm] => 5Beta-Cholestan-3Alpha,7Alpha,12Alpha,24(S)-Tetrol [mitochondrion] | several | - | - | -
HMR 1745 | 5Beta-Cholestane-3Alpha,7Alpha,24-Triol [cytoplasm] => 5Beta-Cholestane-3Alpha,7Alpha,24-Triol [mitochondrion] | several | - | - | -
HMR 1752 | TetraHCA [mitochondrion] => TetraHCA [cytoplasm] | several | - | - | -
HMR 1753 | 3,7,24THCA [mitochondrion] => 3,7,24THCA [cytoplasm] | several | - | - | -
HMR 1764 | 27-Hydroxycholesterol [cytoplasm] <=> 27-Hydroxycholesterol [mitochondrion] | several | - | - | -
HMR 2127 | Calcitriol [cytoplasm] <=> Calcitriol [mitochondrion] | several | - | - | -
HMR 4266 | Nicotinamide Ribotide [cytoplasm] <=> Nicotinamide Ribotide [mitochondrion] | several | - | - | -
Citratetransporter,mitochondrial | Citrate [mitochondrion] => Citrate [cytoplasm] | several | - | - | -
HMR_5101 | L-Glutamine [cytoplasm] + Proton [cytoplasm] => L-Glutamine [mitochondrion] + Proton [mitochondrion] | several | - | - | -
HMR 6408 | Dihydrolipoamide [cytoplasm] + Proton [cytoplasm] <=> Dihydrolipoamide [mitochondrion] + Proton [mitochondrion] | several | - | - | -
HMR_8475 | Deoxycytidine [cytoplasm] <=> Deoxycytidine [mitochondrion] | several | - | SLC29A1 or SLC29A2 | -
HMR 8505 | (S)-Lactaldehyde [cytoplasm] <=> (S)-Lactaldehyde [mitochondrion] | several | - | - | -
HMR 8510 | (R)-S-Lactoylglutathionate [cytoplasm] <=> (R)-S-Lactoylglutathionate [mitochondrion] | several | - | - | -
HMR_8562 | Indol-3-Ylacetaldehyde [cytoplasm] <=> Indol-3-Ylacetaldehyde [mitochondrion] | several | - | - | -
HMR 8776 | 3-Hydroxypyruvate [cytoplasm] <=> 3-Hydroxypyruvate [mitochondrion] | several | - | - | -
HMR 9019 | Cytidine-5'-DIphosphate [cytoplasm] => Cytidine-5'-DIphosphate [mitochondrion] | several | - | - | -
HMR 9174 | Itaconic Acid [cytoplasm] <=> Itaconic Acid [mitochondrion] | several | - | - | -
HMR_9676 | Indole-3-Acetate [mitochondrion] <=> Indole-3-Acetate [cytoplasm] | several | - | - | -
Transport of Hexanoate (N-C6:0), Mitochondrial | Hexanoate (N-C6:0) [mitochondrion] <=> Hexanoate (N-C6:0) [cytoplasm] | several | - | - | -
ILEt5m | L-Isoleucine [cytoplasm] <=> L-Isoleucine [mitochondrion] | several | - | - | -
Transport of Isobutyrylglycine into Cytosol | Isobutyrylglycine [mitochondrion] => Isobutyrylglycine [cytoplasm] | several | - | - | -
L-lactate transport via diffusion (cytosol to mitochondria) | (S)-Lactate [cytoplasm] => (S)-Lactate [mitochondrion] | several | - | AQP9 | -
L lactate transport  mitochondrial | Proton [cytoplasm] + (S)-Lactate [cytoplasm] => Proton [mitochondrion] + (S)-Lactate [mitochondrion] | several | - | SLC16A1 | -
Leucine mitochondrial transport | L-Leucine [cytoplasm] <=> L-Leucine [mitochondrion] | several | - | - | -
Transport of Lipoamide, Mitochondrial | Proton [mitochondrion] + Lipoamide [mitochondrion] <=> Proton [cytoplasm] + Lipoamide [cytoplasm] | several | - | - | -
Lysine mitochondrial transport via ornithine carrier | Proton [mitochondrion] + L-Lysine [cytoplasm] <=> Proton [cytoplasm] + L-Lysine [mitochondrion] | several | - | SLC25A2 or SLC25A15 | -
MALOAtm | (S)-Malate [mitochondrion] + Oxaloacetate [cytoplasm] <=> (S)-Malate [cytoplasm] + Oxaloacetate [mitochondrion] | several | - | - | -
5,10-Methylenetetrahydrofolate transport from the cytosol to the mitochondria | 5,10-Methylenetetrahydrofolate [cytoplasm] <=> 5,10-Methylenetetrahydrofolate [mitochondrion] | several | - | - | -
Transport of Methylmalonate, Mitochondrial | Methylmalonate [mitochondrion] <=> Methylmalonate [cytoplasm] | several | - | - | -
N-acetyl-L-aspartate transport (mitochondria to cytosol) | N-Acetyl-L-Aspartate [mitochondrion] => N-Acetyl-L-Aspartate [cytoplasm] | several | - | - | -
Transport of N-Acetyl-L-Cysteine into Cytosol | N-Acetyl-L-Cysteine [mitochondrion] <=> N-Acetyl-L-Cysteine [cytoplasm] | several | - | - | -
Transport of Acetyl-Vanilalanine | N-Acetylvanilalanine [mitochondrion] => N-Acetylvanilalanine [cytoplasm] | several | - | - | -
Nad transport, mitochondrial | Nicotinamide Adenine Dinucleotide [cytoplasm] <=> Nicotinamide Adenine Dinucleotide [mitochondrion] | several | - | - | -
Superoxide anion transport via diffusion (mitochondria) | Superoxide [cytoplasm] <=> Superoxide [mitochondrion] | several | - | - | -
O2 transport  diffusion | Oxygen [cytoplasm] <=> Oxygen [mitochondrion] | several | - | - | -
Octanoyl-CoA transport, diffusion | Octanoyl Coenzyme A (N-C8:0 Coenzyme A) [cytoplasm] => Octanoyl Coenzyme A (N-C8:0 Coenzyme A) [mitochondrion] | several | - | - | -
Ornithine mitochondrial transport via proton antiport | Proton [cytoplasm] + Ornithine [mitochondrion] <=> Proton [mitochondrion] + Ornithine [cytoplasm] | several | - | SLC25A2 or SLC25A15 | -
Transport of Phosphatidate, Mitochondrial | Phosphatidate [cytoplasm] <=> Phosphatidate [mitochondrion] | several | - | - | -
Phenylacetaldehyde transport  mitochondrial | Phenylacetaldehyde [cytoplasm] <=> Phenylacetaldehyde [mitochondrion] | several | - | - | -
Phosphatidylethanolamine scramblase | Phosphatidylethanolamine [cytoplasm] <=> Phosphatidylethanolamine [mitochondrion] | several | - | - | -
Transport of Phosphatidylglycerol, Endoplasmatic Reticulum | Phosphatidylglycerol [mitochondrion] <=> Phosphatidylglycerol [cytoplasm] | several | - | - | -
Transport of Phosphatidyl Glycerol Phosphate, Mitochondrial | Phosphatidyl Glycerol Phosphate [mitochondrion] <=> Phosphatidyl Glycerol Phosphate [cytoplasm] | several | - | - | -
Transport of Phenylacetylglycine, Mitochondrial | Phenylacetylglycine [mitochondrion] <=> Phenylacetylglycine [cytoplasm] | several | - | - | -
Protoheme transport (mitochondria) | Protoheme [mitochondrion] <=> Protoheme [cytoplasm] | several | - | - | -
Phosphate transporter  mitochondrial | Proton [cytoplasm] + Orthophosphate [cytoplasm] => Proton [mitochondrion] + Orthophosphate [mitochondrion] | several | - | - | -
Propanoate transport, mitochondria | Propionate [cytoplasm] => Propionate [mitochondrion] | several | - | - | -
Transport of Propionyl-Glycine, Mitochondrial | Propionyl-Glycine [mitochondrion] => Propionyl-Glycine [cytoplasm] | several | - | - | -
Diphopshate transporter, mitochondrial | Diphosphate [cytoplasm] <=> Diphosphate [mitochondrion] | several | - | - | -
Pregnenolone intracellular transport | Pregnenolone [cytoplasm] <=> Pregnenolone [mitochondrion] | several | - | - | -
Transport of Prostaglandin E2, Mitochondrial | Prostaglandin E2 [mitochondrion] <=> Prostaglandin E2 [cytoplasm] | several | - | - | -
L proline transport  mitochondrial | L-Proline [cytoplasm] => L-Proline [mitochondrion] | several | - | - | -
Transport of ubiquinol into cytosol | Ubiquinol-10 [mitochondrion] <=> Ubiquinol-10 [cytoplasm] | several | - | - | -
Transport of ubiquinone into mitochondria | Ubiquinone-10 [cytoplasm] <=> Ubiquinone-10 [mitochondrion] | several | - | - | -
Mitochondrial Carrier (MC) TCDB:2.A.29.21.1 | Guanosine-5'-Diphosphate [mitochondrion] + Guanosine-5'-Triphosphate [cytoplasm] <=> Guanosine-5'-Diphosphate [cytoplasm] + Guanosine-5'-Triphosphate [mitochondrion] | several | - | SLC25A6 | -
r0838 | Ammonium [cytoplasm] <=> Ammonium [mitochondrion] | several | - | - | -
Active transport | Putrescine [mitochondrion] <=> Putrescine [cytoplasm] | several | - | - | -
Postulated transport reaction | Thymine [cytoplasm] => Thymine [mitochondrion] | several | - | - | -
Postulated transport reaction | 3-Phospho-D-Glycerate [mitochondrion] => 3-Phospho-D-Glycerate [cytoplasm] | several | - | - | -
Free diffusion | Bicarbonate [cytoplasm] <=> Bicarbonate [mitochondrion] | several | - | - | -
Facilitated diffusion | Dgmp [mitochondrion] => Dgmp [cytoplasm] | several | - | - | -
Facilitated diffusion | Folate [cytoplasm] => Folate [mitochondrion] | several | - | - | -
Facilitated diffusion | Pantetheine [mitochondrion] <=> Pantetheine [cytoplasm] | several | - | - | -
Facilitated diffusion | 5,6-Dihydrothymine [mitochondrion] => 5,6-Dihydrothymine [cytoplasm] | several | - | - | -
Postulated transport reaction | 5Beta-Cholestane-3Alpha,7Alpha,26-Triol [mitochondrion] <=> 5Beta-Cholestane-3Alpha,7Alpha,26-Triol [cytoplasm] | several | - | - | -
Vesicular transport | L-Tyrosine [cytoplasm] => L-Tyrosine [mitochondrion] | several | - | - | -
Facilitated diffusion | Deoxythymidine-5'-Phosphate [cytoplasm] <=> Deoxythymidine-5'-Phosphate [mitochondrion] | several | - | - | -
Biosynthesis of Steroids Enzyme Catalyzed | 4Alpha-Methylzymosterol + 2 Water => Carbon Dioxide + 6 Proton + Zymosterol | endoplasmic_reticulum | - | - | -
r1434 | L-Alanine [cytoplasm] => L-Alanine [mitochondrion] | several | - | - | -
Transport reaction | L-Serine [cytoplasm] => L-Serine [mitochondrion] | several | - | - | -
r1436 | L-Methionine [cytoplasm] => L-Methionine [mitochondrion] | several | - | - | -
Transport reaction | L-Cysteine [cytoplasm] => L-Cysteine [mitochondrion] | several | - | - | -
r1440 | L-Threonine [cytoplasm] => L-Threonine [mitochondrion] | several | - | - | -
Postulated transport reaction | Octadecenoyl Coenzyme A (N-C18:1 Coenzyme A) [cytoplasm] <=> Octadecenoyl Coenzyme A (N-C18:1 Coenzyme A) [mitochondrion] | several | - | - | -
Postulated transport reaction | Palmitoleyl Coenzyme A [cytoplasm] <=> Palmitoleyl Coenzyme A [mitochondrion] | several | - | - | -
Major Facilitator(MFS) TCDB:2.A.1.4.7 | Glycerol 3-Phosphate [cytoplasm] + Orthophosphate [mitochondrion] => Glycerol 3-Phosphate [mitochondrion] + Orthophosphate [cytoplasm] | several | - | SLC37A1 | -
Transport of L-Homoserine, Mitochondrial | L-Homoserine [mitochondrion] <=> L-Homoserine [cytoplasm] | several | - | - | -
Postulated transport reaction | L-Allysine [cytoplasm] + L-2-Aminoadipate [mitochondrion] <=> L-Allysine [mitochondrion] + L-2-Aminoadipate [cytoplasm] | several | - | - | -
Transport of L-Saccharopinate, Intracellular | L-Saccharopinate [cytoplasm] <=> L-Saccharopinate [mitochondrion] | several | - | - | -
Sarcosine transport (mitochondrial) | Sarcosine [cytoplasm] => Sarcosine [mitochondrion] | several | - | - | -
Transport of Succinic Semialdehyde, Mitochondrial | Succinic Semialdehyde [mitochondrion] <=> Succinic Semialdehyde [cytoplasm] | several | - | - | -
Transport of Trans-4-Coumarate, Mitochondrial | Trans-4-Coumarate [mitochondrion] <=> Trans-4-Coumarate [cytoplasm] | several | - | - | -
Thiocyanate transport via diffusion (mitochondrial) | Thiocyanate [mitochondrion] => Thiocyanate [cytoplasm] | several | - | - | 6351723
Fatty Acid Intracellular Transport, Mitochondrial | (9Z,12Z,15Z,18Z,21Z)-Tetracosapentaenoyl Coenzyme A [cytoplasm] <=> (9Z,12Z,15Z,18Z,21Z)-Tetracosapentaenoyl Coenzyme A [mitochondrion] | several | - | - | -
Fatty Acid Intracellular Transport, Mitochondrial | Tetracosa-6,9,12,15,18-All-Cis-Pentaenoyl Coenzyme A [cytoplasm] <=> Tetracosa-6,9,12,15,18-All-Cis-Pentaenoyl Coenzyme A [mitochondrion] | several | - | - | -
Fatty Acid Intracellular Transport, Mitochondrial | (9Z,12Z,15Z,18Z)-Tetracosatetraenoyl Coenzyme A [cytoplasm] <=> (9Z,12Z,15Z,18Z)-Tetracosatetraenoyl Coenzyme A [mitochondrion] | several | - | - | -
5,6,7,8-Tetrahydrofolate transport, diffusion, mitochondrial | 5,6,7,8-Tetrahydrofolate [cytoplasm] <=> 5,6,7,8-Tetrahydrofolate [mitochondrion] | several | - | - | -
Thiamine monophosphate transport, mitochondrial | Water [mitochondrion] + Thiamin Monophosphate [cytoplasm] <=> Water [cytoplasm] + Thiamin Monophosphate [mitochondrion] | several | - | - | -
Thiamine diphosphate transport in via anion antiport, mitochondria | 2 Water [mitochondrion] + Thiamine Diphosphate [cytoplasm] => 2 Water [cytoplasm] + Thiamine Diphosphate [mitochondrion] | several | - | - | -
Thiamine transport in via proton symport, mitochondrial | Proton [cytoplasm] + Thiamin [cytoplasm] => Proton [mitochondrion] + Thiamin [mitochondrion] | several | - | - | -
Thymd transport | Thymidine [cytoplasm] <=> Thymidine [mitochondrion] | several | - | SLC29A1 | -
Transport of Tiglylglycine, Mitochondrial | Tiglyl Glycine [mitochondrion] => Tiglyl Glycine [cytoplasm] | several | - | - | -
Valine reversible mitochondrial transport | L-Valine [cytoplasm] <=> L-Valine [mitochondrion] | several | - | - | -
27 hydroxy cholesterol transport | 27-Hydroxycholesterol [endoplasmic_reticulum] <=> 27-Hydroxycholesterol [mitochondrion] | several | - | - | -
Transport of 26-Hydroxycholesterol, Intracellular | 27-Hydroxycholesterol [mitochondrion] <=> 27-Hydroxycholesterol [cytoplasm] | several | - | - | -
Lipid, flip-flop intracellular transport | 5Beta-Cholestane-3Alpha,7Alpha-Diol [cytoplasm] <=> 5Beta-Cholestane-3Alpha,7Alpha-Diol [mitochondrion] | several | - | - | 12840657
Lipid, flip-flop intracellular transport | 5Beta-Cholestane-3Alpha,7Alpha,12Alpha-Triol [cytoplasm] <=> 5Beta-Cholestane-3Alpha,7Alpha,12Alpha-Triol [mitochondrion] | several | - | - | 12840657
Amino acid transporter (glu-L), mitochondrial | L-Glutamate [cytoplasm] + Proton [cytoplasm] <=> L-Glutamate [mitochondrion] + Proton [mitochondrion] | several | - | SLC25A18 or SLC25A12 or SLC25A22 or SLC25A13 | -
Facilitated diffusion | L-Glutamate [mitochondrion] + L-Proline [cytoplasm] => L-Glutamate [cytoplasm] + L-Proline [mitochondrion] | several | - | - | -
TCDB:2.A.1.13.5 TCDB:2.A.1.13.1 | 2-Oxobutanoate [cytoplasm] + Proton [cytoplasm] => 2-Oxobutanoate [mitochondrion] + Proton [mitochondrion] | several | - | SLC16A7 or SLC16A1 | -
TCDB:2.A.1.13.5 TCDB:2.A.1.13.1 | 2-Oxobutanoate [mitochondrion] + Proton [cytoplasm] => 2-Oxobutanoate [cytoplasm] + Proton [mitochondrion] | several | - | SLC16A7 or SLC16A1 | -
r1455 | Proton [cytoplasm] + L-Phenylalanine [cytoplasm] => Proton [mitochondrion] + L-Phenylalanine [mitochondrion] | several | - | - | -
Transport reaction | Proton [cytoplasm] + L-Phenylalanine [mitochondrion] => Proton [mitochondrion] + L-Phenylalanine [cytoplasm] | several | - | - | -